SRR9206169.asm1 (Gibbons-Lab/2021_microbiome_course_data): Fatty Acid Metabolism
Organism: an organism or community that the file does not name
17 reactions and 6 genes.
The model file names no subsystems; reactions are grouped by the subsystem or pathway that their identifiers have in BiGG, VMH, KEGG or MetaCyc, so a group may be only a fragment of its pathway.

1. Fatty acid  CoA ligase  tetradecenoate (FACOAL141), EC 6.2.1.3
   ATP + CoA + Tetradecenoate (n-C14:1) -> AMP + Diphosphate + Tetradecenoyl-CoA (n-C14:1CoA)  (cytosol)
   Genes: k141_41_73 or k141_55_28 or k141_76_121
   MetaNetX MNXR99148

2. Fatty acid  CoA ligase  hexanoate (FACOAL60i)
   ATP + CoA + Hexanoate (n-C6:0) -> AMP + Hexanoyl-CoA (n-C6:0CoA) + Diphosphate  (cytosol)
   Genes: k141_41_73

3. Malonyl-CoA Decarboxylase cytoplasmic (MCD), EC 4.1.1.9
   H+ + Malonyl CoA -> Acetyl-CoA + CO2  (cytosol)
   Genes: k141_68_104
   Rhea 18781, 18782; KEGG R00233; MetaNetX MNXR101412

4. Fatty acid synthase  n C80   lumped reaction (FAS80_L), EC 2.3.1.85
   Acetyl-CoA + 8 H+ + 3 Malonyl CoA + 6 NADPH -> 3 CO2 + 4 CoA + 2 H2O + 6 NADP+ + Octanoate (n-C8:0)  (cytosol)
   Genes: k141_34_57
   MetaNetX MNXR99416

5. Fatty acid synthase  n C100 (FAS100), EC 2.3.1.85
   3 H+ + Malonyl CoA + 2 NADPH + Octanoate (n-C8:0) -> CO2 + CoA + Decanoate (n-C10:0) + H2O + 2 NADP+  (cytosol)
   Genes: k141_34_57
   MetaNetX MNXR99382

6. Fatty acid synthase  n C120 (FAS120), EC 2.3.1.85
   Decanoate (n-C10:0) + 3 H+ + Malonyl CoA + 2 NADPH -> CO2 + CoA + Dodecanoate (n-C12:0) + H2O + 2 NADP+  (cytosol)
   Genes: k141_34_57
   MetaNetX MNXR99386

7. Fatty acid synthase  n C140 (FAS140), EC 2.3.1.85
   Dodecanoate (n-C12:0) + 3 H+ + Malonyl CoA + 2 NADPH -> CO2 + CoA + H2O + 2 NADP+ + Tetradecanoate (n-C14:0)  (cytosol)
   Genes: k141_34_57 or k141_38_33
   MetaNetX MNXR99390

8. Fatty acid oxidation (tetradecanoate) (FAO1)
   ATP + 7 CoA + 6 FAD + 6 H2O + 6 NAD+ + Tetradecanoate (n-C14:0) -> 7 Acetyl-CoA + AMP + 6 FADH2 + 6 H+ + 6 NADH + Diphosphate  (cytosol)
   MetaNetX MNXR99245

9. Fatty acid synthase  n C160 (FAS160), EC 2.3.1.85
   3 H+ + Malonyl CoA + 2 NADPH + Tetradecanoate (n-C14:0) -> CO2 + CoA + H2O + Hexadecanoate (n-C16:0) + 2 NADP+  (cytosol)
   Genes: k141_34_57
   MetaNetX MNXR99396

10. Fatty acid synthase  n C180 (FAS180), EC 2.3.1.85
   3 H+ + Hexadecanoate (n-C16:0) + Malonyl CoA + 2 NADPH -> CO2 + CoA + H2O + 2 NADP+ + Octadecanoate (n-C18:0)  (cytosol)
   Genes: k141_34_57
   MetaNetX MNXR99402

11. Fatty acid oxidation (octadecanoate) (FAO3)
   ATP + 9 CoA + 8 FAD + 8 H2O + 8 NAD+ + Octadecanoate (n-C18:0) -> 9 Acetyl-CoA + AMP + 8 FADH2 + 8 H+ + 8 NADH + Diphosphate  (cytosol)
   MetaNetX MNXR99259

12. Fatty acid synthase  n C181 (FAS181)
   4 H+ + Hexadecanoate (n-C16:0) + Malonyl CoA + 3 NADPH + O2 -> CO2 + CoA + 3 H2O + 3 NADP+ + Octadecenoate (n-C18:1)  (cytosol)
   Genes: k141_34_57
   MetaNetX MNXR99406

13. Fatty acid synthase  n C161 (FAS161)
   4 H+ + Malonyl CoA + 3 NADPH + O2 + Tetradecanoate (n-C14:0) -> CO2 + CoA + 3 H2O + Hexadecenoate (n-C16:1) + 3 NADP+  (cytosol)
   Genes: k141_34_57
   MetaNetX MNXR99400

14. FAO11
   ATP + 8 CoA + 6 FAD + 7 H2O + Hexadecenoate (n-C16:1) + 7 NAD+ -> 8 Acetyl-CoA + AMP + 6 FADH2 + 7 H+ + 7 NADH + Diphosphate  (cytosol)
   MetaNetX MNXR99247

15. Long-Chain-Fatty-Acid Coenzyme A Ligase (HMR_0188)
   ATP + CoA + Dodecanoate (n-C12:0) -> AMP + Dodecanoyl-CoA (n-C12:0CoA) + Diphosphate  (cytosol)
   Genes: k141_41_73 or k141_55_28 or k141_76_121

16. Fatty acid CoA thioesterase  pentanoate (FACOAE50)
   H2O + Pentanoyl-CoA -> CoA + H+ + Pentanoate  (cytosol)

17. Fatty acid  CoA ligase  pentanoate (FACOAL50i)
   ATP + CoA + Pentanoate -> AMP + Diphosphate + Pentanoyl-CoA  (cytosol)
   Genes: k141_41_73